# Cardiolipin Biosynthesis CL(16:1(9Z)/18:1(11Z)/18:1(11Z)/22:5(7Z,10Z,13Z,16Z,19Z)) (SMP0069101, PW070114)

Organism: Mus musculus
Category: Metabolic

## Description
Cardiolipin (CL) is an important component of the inner mitochondrial membrane where it constitutes about 20% of the total lipid composition. It is essential for the optimal function of numerous enzymes that are involved in mitochondrial energy metabolism (Wikipedia). Cardiolipin biosynthesis occurs mainly in the mitochondria, but there also exists an alternative synthesis route for CDP-diacylglycerol that takes place in the endoplasmic reticulum. This second route may supplement this pathway. All membrane-localized enzymes are coloured dark green in the image. First, dihydroxyacetone phosphate (or glycerone phosphate) from glycolysis is used by the cytosolic enzyme glycerol-3-phosphate dehydrogenase [NAD(+)] to synthesize sn-glycerol 3-phosphate. Second, the mitochondrial outer membrane enzyme glycerol-3-phosphate acyltransferase esterifies an acyl-group to the sn-1 position of sn-glycerol 3-phosphate to form 1-acyl-sn-glycerol 3-phosphate (lysophosphatidic acid or LPA). Third, the enzyme 1-acyl-sn-glycerol-3-phosphate acyltransferase converts LPA into phosphatidic acid (PA or 1,2-diacyl-sn-glycerol 3-phosphate) by esterifying an acyl-group to the sn-2 position of the glycerol backbone. PA is then transferred to the inner mitochondrial membrane to continue cardiolipin synthesis. Fourth, magnesium-dependent phosphatidate cytidylyltransferase catalyzes the conversion of PA into CDP-diacylglycerol. Fifth, CDP-diacylglycerol--glycerol-3-phosphate 3-phosphatidyltransferase synthesizes phosphatidylglycerophosphate (PGP). Sixth, phosphatidylglycerophosphatase and protein-tyrosine phosphatase dephosphorylates PGP to form phosphatidylglycerol (PG). Last, cardiolipin synthase catalyzes the synthesis of cardiolipin by transferring a phosphatidyl group from a second CDP-diacylglycerol to PG. It requires a divalent metal cation cofactor.

## Steps
1. NADH + Dihydroxyacetone phosphate + Hydrogen Ion => NAD + Glycerol 3-phosphate; catalyst: Glycerol-3-phosphate dehydrogenase [NAD(+)], cytoplasmic (Gpd1)
2. Palmitoleyl-CoA + Glycerol 3-phosphate => Coenzyme A + LPA(16:1(9Z)/0:0); catalyst: Glycerol-3-phosphate acyltransferase 1, mitochondrial (Gpam)
3. LPA(16:1(9Z)/0:0) + cis-Vaccenoyl-CoA => Coenzyme A + PA(16:1(9Z)/18:1(11Z)); catalyst: 1-acyl-sn-glycerol-3-phosphate acyltransferase epsilon (Agpat5)
4. Transport: PA(16:1(9Z)/18:1(11Z)) [Mitochondrial Outer Membrane] => PA(16:1(9Z)/18:1(11Z)) [Mitochondrial Inner Membrane]
5. PA(16:1(9Z)/18:1(11Z)) + Cytidine triphosphate => CDP-DG(16:1(9Z)/18:1(11Z)) + Pyrophosphate; catalyst: Phosphatidate cytidylyltransferase 2 (Cds2); EC 2.7.7.41
6. CDP-DG(16:1(9Z)/18:1(11Z)) + Glycerol 3-phosphate => Cytidine monophosphate + PGP(16:1(9Z)/18:1(11Z)); catalyst: CDP-diacylglycerol--glycerol-3-phosphate 3-phosphatidyltransferase, mitochondrial (Pgs1); EC 2.7.8.5
7. Water + PGP(16:1(9Z)/18:1(11Z)) => PG(16:1(9Z)/18:1(11Z)) + Phosphate; catalyst: Phosphatidylglycerophosphatase and protein-tyrosine phosphatase 1 (Ptpmt1)
8. CDP-DG(18:1(11Z)/22:5(7Z,10Z,13Z,16Z,19Z)) + PG(16:1(9Z)/18:1(11Z)) => Cytidine monophosphate + CL(16:1(9Z)/18:1(11Z)/18:1(11Z)/22:5(7Z,10Z,13Z,16Z,19Z)); catalyst: Cardiolipin synthase (CMP-forming) (Crls1)

## Linked pathways
Glycolysis via Dihydroxyacetone phosphate

## Proteins
Glycerol-3-phosphate acyltransferase 1, mitochondrial (Gpam, Q61586); Phosphatidylglycerophosphatase and protein-tyrosine phosphatase 1 (Ptpmt1, Q66GT5); CDP-diacylglycerol--glycerol-3-phosphate 3-phosphatidyltransferase, mitochondrial (Pgs1, Q8BHF7); Phosphatidate cytidylyltransferase 2 (Cds2, Q99L43); 1-acyl-sn-glycerol-3-phosphate acyltransferase epsilon (Agpat5, Q9D1E8); Cardiolipin synthase (CMP-forming) (Crls1, Q80ZM8); Glycerol-3-phosphate dehydrogenase [NAD(+)], cytoplasmic (Gpd1, P13707)

## Metabolites
CDP-DG(16:1(9Z)/18:1(11Z)); CDP-DG(18:1(11Z)/22:5(7Z,10Z,13Z,16Z,19Z)); CL(16:1(9Z)/18:1(11Z)/18:1(11Z)/22:5(7Z,10Z,13Z,16Z,19Z)); Coenzyme A; Cytidine monophosphate; Cytidine triphosphate; Dihydroxyacetone phosphate; Glycerol 3-phosphate; Hydrogen Ion; LPA(16:1(9Z)/0:0); NAD; NADH; PA(16:1(9Z)/18:1(11Z)); PG(16:1(9Z)/18:1(11Z)); PGP(16:1(9Z)/18:1(11Z)); Palmitoleyl-CoA; Phosphate; Pyrophosphate; Water; cis-Vaccenoyl-CoA